photoautotrophy (WiFuchs/cvmax): Valine, leucine and isoleucine biosynthesis
Organism: an organism or community that the file does not name
4 reactions and 5 genes.
The model file names no subsystems; reactions are grouped by the subsystem or pathway that their identifiers have in BiGG, VMH, KEGG or MetaCyc, so a group may be only a fragment of its pathway.

reaction | equation | compartment | EC | gene rule | PMID
DHADh: dihydroxy-acid dehydratase, chloroplast | (R)-2,3-Dihydroxy-3-methylpentanoate -> (S)-3-Methyl-2-oxopentanoate + H2O | chloroplast | 4.2.1.9 | maker_Scaffold_449-augustus-gene-0.26 | -
KARI: ketol-acid reductoisomerase | (S)-2-Aceto-2-hydroxybutanoate <-> (R)-3-Hydroxy-3-methyl-2-oxopentanoate | chloroplast | 1.1.1.86, 5.4.99.3 | maker_Scaffold_246-augustus-gene-0.99 | -
TAL: threonine ammonia-lyase | L-Threonine -> 2-Oxobutanoate + Ammonium | chloroplast | 4.3.1.19 | maker_Scaffold_439-snap-gene-0.203 | -
VALTLh: valine---tRNA ligase, chloroplast | ATP + tRNA(Val) + L-Valine -> AMP + H+ + Diphosphate + L-Valyl-tRNA(Val) | chloroplast | 6.1.1.9 | genemark_Scaffold_853-abinit-gene-0.11 or maker_Scaffold_1214-augustus-gene-0.73 | -

Genes: maker_Scaffold_449-augustus-gene-0.26, maker_Scaffold_246-augustus-gene-0.99, maker_Scaffold_439-snap-gene-0.203, genemark_Scaffold_853-abinit-gene-0.11, maker_Scaffold_1214-augustus-gene-0.73